AGORA2 Lactobacillus paracasei subsp paracasei Lpp17: Glutathione metabolism
Organism: Lactobacillus paracasei subsp paracasei Lpp17
9 reactions and 11 genes.
Reactions are grouped by the subsystem they have in other AGORA2 strains.

1. Alanyl Aminopeptidase (Cys-Gly) (AMPTASECG), EC 3.4.11.1, 3.4.11.2, 3.4.11.23, 3.4.13.-, 3.4.13.18
   L-cysteinylglycine + Water → L-cysteine + Glycine  (cytoplasm)
   Genes: LPP17_RS05040 or LPP17_RS11335 or LPP17_RS08465 or WP_003566310.1
   Rhea 28786; KEGG R00899; MetaNetX MNXR95828

2. Gamma-Glutamylcysteine Synthetase (GLUCYS), EC 6.3.2.2
   ATP + L-cysteine + L-glutamate → ADP + gamma-L-Glutamyl-L-cysteine + proton + hydrogenphosphate  (cytoplasm)
   Genes: LPP17_RS03920
   Rhea 13288; KEGG R00894; MetaNetX MNXR100074

3. Glutathione Synthetase (GTHS), EC 6.3.2.3
   ATP + gamma-L-Glutamyl-L-cysteine + Glycine → ADP + Reduced glutathione + proton + hydrogenphosphate  (cytoplasm)
   Rhea 13560; KEGG R00497; MetaNetX MNXR100450

4. glutathione:NADP+ oxidoreductase (CoA-acylating) (GLTNOR)
   Coenzyme A + Reduced glutathione + Nicotinamide adenine dinucleotide phosphate ⇌ CoA-glutathione + Nicotinamide adenine dinucleotide phosphate - reduced  (cytoplasm)
   Genes: WP_016385278.1 or LPP17_RS10290

5. Glutathione: 15-HPETE oxidoreductase (GOR)
   15(S)-HPETE(1-) + 2 Reduced glutathione ⇌ Oxidized glutathione + Water + (15S)-15-Hydroxy-5,8,11-cis-13-trans-eicosatetraenoate  (cytoplasm)
   Genes: WP_003564137.1

6. glutathione disulfide reductase (GTHRD), EC 1.8.1.7
   2 Reduced glutathione + Nicotinamide adenine dinucleotide phosphate ⇌ Oxidized glutathione + proton + Nicotinamide adenine dinucleotide phosphate - reduced  (cytoplasm)
   Genes: WP_032798833.1 or WP_003571184.1
   MetaNetX MNXR2826

7. Glutathione Peroxidase (GTHP), EC 1.11.1.9
   2 Reduced glutathione + Hydrogen peroxide → Oxidized glutathione + 2 Water  (cytoplasm)
   Genes: WP_003564137.1 or WP_003564137.1
   MetaNetX MNXR2828

8. Gamma-glutamyltransferase (GGTA), EC 2.3.2.2
   L-cysteinylglycine + L-glutamate → Reduced glutathione + Water  (cytoplasm)
   MetaNetX MNXR31648

9. trypanothione:hydroperoxide oxidoreductase (TPTHOR)
   N1,N8-Bis(glutathionyl)spermidine + Hydroperoxide ⇌ Water + ROH + Trypanothione disulfide  (cytoplasm)
   Genes: WP_003567571.1

Genes: LPP17_RS05040, LPP17_RS11335, LPP17_RS08465, WP_003566310.1, WP_016385278.1, LPP17_RS10290, LPP17_RS03920, WP_003564137.1, WP_032798833.1, WP_003571184.1, WP_003567571.1